R_gnavus (DriesClose/Validation-PaRMMoSaHN): thioredoxin pathway
Organism: an organism or community that the file does not name
3 reactions and 2 genes.

1. NADPH:oxidized-thioredoxin oxidoreductase (rxn05289_c0), EC 1.8.1.9, 1.6.4.5
   H+ + NADPH + trdox => NADP + trdrd  (cytosol)
   Genes: BPNJPA_13395 or BPNJPA_14380
   KEGG R02016; MetaNetX MNXR104766

2. L-cysteine,glutathione:NADP+ oxidoreductase (disulfide-forming) (rxn05910_c0), EC 1.8.1.9, 1.6.4.5
   NADPH + S-Glutathionyl-L-cysteine => NADP + L-Cysteine + GSH  (cytosol)
   Genes: BPNJPA_13395 or BPNJPA_14380
   KEGG R00900; MetaNetX MNXR106738

3. methaneselenol:NADP+ oxidoreductase (rxn16213_c0), EC 1.8.1.9, 1.6.4.5
   2 H+ + 2 NADPH + Methylselenic acid => 2 H2O + 2 NADP + Methaneselenol  (cytosol)
   Genes: BPNJPA_13395 or BPNJPA_14380